Fatty acid synthesis in Salmonella enterica subsp enterica serovar Typhimurium str STm1
Subsystem of AGORA2 Salmonella enterica subsp enterica serovar Typhimurium str STm1, a genome-scale metabolic model of Salmonella enterica subsp enterica serovar Typhimurium str STm1, version 2.01. It holds 131 reactions and 11 genes.

1. 2-methylpropionyl-ACPmalonyl-[acyl-carrier-protein] C-acyltransferase (decarboxylating) (3OAS2M3), EC 2.3.1.41
   2-methylpropionyl-ACP,isobutyryl-ACP + H+ + Malonyl-[acyl-carrier protein] → 4-methyl-3-oxo-pentanoyl-ACP + acyl carrier protein + CO2  (cytosol)
   Genes: B571_RS32425 and B571_RS32445

2. 4-methyl-3-oxo-pentanoyl-ACPNADP+ oxidoreductase (3OAR4M5), EC 1.1.1.100
   4-methyl-3-oxo-pentanoyl-ACP + H+ + NADPH ⇌ 4-methyl-3-hydroxy-pentanoyl-ACP + NADP+  (cytosol)
   Genes: B571_RS32435

3. 3-methylbutanoyl-ACPmalonyl-[acyl-carrier-protein] C-acyltransferase (decarboxylating) (3OAS3M4), EC 2.3.1.41
   3-methylbutanoyl-ACP,isovaleryl-ACP + H+ + Malonyl-[acyl-carrier protein] → 5-methyl-3-oxo-hexanoyl-ACP + acyl carrier protein + CO2  (cytosol)
   Genes: B571_RS32445 and B571_RS32425

4. 5-methyl-3-oxo-hexanoyl-ACPNADP+ oxidoreductase (3OAR5M6), EC 1.1.1.100
   5-methyl-3-oxo-hexanoyl-ACP + H+ + NADPH ⇌ 5-methyl-3-hydroxy-hexanoyl-ACP + NADP+  (cytosol)
   Genes: B571_RS32435

5. 5-methyl-3-hydroxy-hexanoyl-ACP hydro-lyase (3HAD5M6), EC 4.2.1.59
   5-methyl-3-hydroxy-hexanoyl-ACP → 5-methyl-trans-hex-2-enoyl-ACP + H2O  (cytosol)

6. 5-methyl-trans-hex-2-enoyl-ACPNAD+ oxidoreductase (A-specific) (EAR5M6x), EC 1.3.1.9
   5-methyl-trans-hex-2-enoyl-ACP + H+ + NADH → 5-methyl-hexanoyl-ACP + NAD+  (cytosol)
   Genes: B571_RS45415

7. 5-methyl-hexanoyl-ACPmalonyl-[acyl-carrier-protein] C-acyltransferase (decarboxylating) (3OAS5M6), EC 2.3.1.41
   5-methyl-hexanoyl-ACP + H+ + Malonyl-[acyl-carrier protein] → 7-methyl-3-oxo-octanoyl-ACP + acyl carrier protein + CO2  (cytosol)
   Genes: B571_RS32445 and B571_RS32425

8. 7-methyl-3-oxo-octanoyl-ACPNADP+ oxidoreductase (3OAR7M8), EC 1.1.1.100
   7-methyl-3-oxo-octanoyl-ACP + H+ + NADPH ⇌ 7-methyl-3-hydroxy-octanoyl-ACP + NADP+  (cytosol)
   Genes: B571_RS32435

9. 7-methyl-3-hydroxy-octanoyl-ACP hydro-lyase (3HAD7M8), EC 4.2.1.59
   7-methyl-3-hydroxy-octanoyl-ACP → 7-methyl-trans-oct-2-enoyl-ACP + H2O  (cytosol)

10. 7-methyl-trans-oct-2-enoyl-ACPNAD+ oxidoreductase (A-specific) (EAR7M8x), EC 1.3.1.9
   7-methyl-trans-oct-2-enoyl-ACP + H+ + NADH → 7-methyl-octanoyl-ACP + NAD+  (cytosol)
   Genes: B571_RS45415

11. 7-methyl-octanoyl-ACPmalonyl-[acyl-carrier-protein] C-acyltransferase (decarboxylating) (3OAS7M8), EC 2.3.1.41
   7-methyl-octanoyl-ACP + H+ + Malonyl-[acyl-carrier protein] → 9-methyl-3-oxo-decanoyl-ACP + acyl carrier protein + CO2  (cytosol)
   Genes: B571_RS32445 and B571_RS32425

12. 9-methyl-3-oxo-decanoyl-ACPNADP+ oxidoreductase (3OAR9M10), EC 1.1.1.100
   9-methyl-3-oxo-decanoyl-ACP + H+ + NADPH ⇌ 9-methyl-3-hydroxy-decanoyl-ACP + NADP+  (cytosol)
   Genes: B571_RS32435

13. 9-methyl-3-hydroxy-decanoyl-ACP hydro-lyase (3HAD9M10), EC 4.2.1.59
   9-methyl-3-hydroxy-decanoyl-ACP → 9-methyl-trans-dec-2-enoyl-ACP + H2O  (cytosol)

14. 9-methyl-trans-dec-2-enoyl-ACPNAD+ oxidoreductase (A-specific) (EAR9M10x), EC 1.3.1.9
   9-methyl-trans-dec-2-enoyl-ACP + H+ + NADH → 9-methyl-decanoyl-ACP + NAD+  (cytosol)
   Genes: B571_RS45415

15. 9-methyl-decanoyl-ACPmalonyl-[acyl-carrier-protein] C-acyltransferase (decarboxylating) (3OAS9M10), EC 2.3.1.41
   9-methyl-decanoyl-ACP + H+ + Malonyl-[acyl-carrier protein] → 11-methyl-3-oxo-dodecanoyl-ACP + acyl carrier protein + CO2  (cytosol)
   Genes: B571_RS32445 and B571_RS32425

16. 11-methyl-3-oxo-dodecanoyl-ACPNADP+ oxidoreductase (3OAR11M12), EC 1.1.1.100
   11-methyl-3-oxo-dodecanoyl-ACP + H+ + NADPH ⇌ 11-methyl-3-hydroxy-dodecanoyl-ACP + NADP+  (cytosol)
   Genes: B571_RS32435

17. 11-methyl-3-hydroxy-dodecanoyl-ACP hydro-lyase (3HAD11M12), EC 4.2.1.59
   11-methyl-3-hydroxy-dodecanoyl-ACP → 11-methyl-trans-dodec-2-enoyl-ACP + H2O  (cytosol)

18. 11-methyl-trans-dodec-2-enoyl-ACPNAD+ oxidoreductase (A-specific) (EAR11M12x), EC 1.3.1.9
   11-methyl-trans-dodec-2-enoyl-ACP + H+ + NADH → 11-methyl-dodecanoyl-ACP + NAD+  (cytosol)
   Genes: B571_RS45415

19. 11-methyl-dodecanoyl-ACPmalonyl-[acyl-carrier-protein] C-acyltransferase (decarboxylating) (3OAS11M12), EC 2.3.1.41
   11-methyl-dodecanoyl-ACP + H+ + Malonyl-[acyl-carrier protein] → 13-methyl-3-oxo-tetra-decanoyl-ACP + acyl carrier protein + CO2  (cytosol)
   Genes: B571_RS32445 and B571_RS32425

20. 13-methyl-3-oxo-tetra-decanoyl-ACPNADP+ oxidoreductase (3OAR13M14), EC 1.1.1.100
   13-methyl-3-oxo-tetra-decanoyl-ACP + H+ + NADPH ⇌ 13-methyl-3-hydroxy-tetra-decanoyl-ACP + NADP+  (cytosol)
   Genes: B571_RS32435

21. 13-methyl-3-hydroxy-tetra-decanoyl-ACP hydro-lyase (3HAD13M14), EC 4.2.1.59
   13-methyl-3-hydroxy-tetra-decanoyl-ACP → 13-methyl-trans-tetra-dec-2-enoyl-ACP + H2O  (cytosol)

22. 13-methyl-trans-tetra-dec-2-enoyl-ACPNAD+ oxidoreductase (A-specific) (EAR13M14x), EC 1.3.1.9
   13-methyl-trans-tetra-dec-2-enoyl-ACP + H+ + NADH → 13-methyl-tetra-decanoyl-ACP + NAD+  (cytosol)
   Genes: B571_RS45415

23. 13-methyl-tetra-decanoyl-ACPmalonyl-[acyl-carrier-protein] C-acyltransferase (decarboxylating) (3OAS13M14), EC 2.3.1.41
   13-methyl-tetra-decanoyl-ACP + H+ + Malonyl-[acyl-carrier protein] → 15-methyl-3-oxo-hexa-decanoyl-ACP + acyl carrier protein + CO2  (cytosol)
   Genes: B571_RS32445 and B571_RS32425

24. 15-methyl-3-oxo-hexa-decanoyl-ACPNADP+ oxidoreductase (3OAR15M16), EC 1.1.1.100
   15-methyl-3-oxo-hexa-decanoyl-ACP + H+ + NADPH ⇌ 15-methyl-3-hydroxy-hexa-decanoyl-ACP + NADP+  (cytosol)
   Genes: B571_RS32435

25. 15-methyl-3-hydroxy-hexa-decanoyl-ACP hydro-lyase (3HAD15M16), EC 4.2.1.59
   15-methyl-3-hydroxy-hexa-decanoyl-ACP → 15-methyl-trans-hexa-dec-2-enoyl-ACP + H2O  (cytosol)

26. 15-methyl-trans-hexa-dec-2-enoyl-ACPNAD+ oxidoreductase (A-specific) (EAR15M16x), EC 1.3.1.9
   15-methyl-trans-hexa-dec-2-enoyl-ACP + H+ + NADH → 15-methyl-hexa-decanoyl-ACP + NAD+  (cytosol)
   Genes: B571_RS45415

27. 4-methyl-3-oxo-hexanoyl-ACPmalonyl-[acyl-carrier-protein] C-acyltransferase (decarboxylating) (3OAS4M3O6), EC 2.3.1.41
   2-methylbutanoyl-ACP,2-methylbutyryl-ACP + H+ + Malonyl-[acyl-carrier protein] → 4-methyl-3-oxo-hexanoyl-ACP + acyl carrier protein + CO2  (cytosol)
   Genes: B571_RS32425 and B571_RS32445

28. 4-methyl-3-oxo-hexanoyl-ACPNADP+ oxidoreductase (3OAR4M6), EC 1.1.1.100
   4-methyl-3-oxo-hexanoyl-ACP + H+ + NADPH ⇌ 4-methyl-3-hydroxy-hexanoyl-ACP + NADP+  (cytosol)
   Genes: B571_RS32435

29. 4-methyl-3-hydroxy-hexanoyl-ACP hydro-lyase (3HAD4M6), EC 4.2.1.59
   4-methyl-3-hydroxy-hexanoyl-ACP → 4-methyl-trans-hex-2-enoyl-ACP + H2O  (cytosol)

30. 4-methyl-trans-hex-2-enoyl-ACPNAD+ oxidoreductase (A-specific) (EAR4M6x), EC 1.3.1.9
   4-methyl-trans-hex-2-enoyl-ACP + H+ + NADH → 4-methyl-hexanoyl-ACP + NAD+  (cytosol)
   Genes: B571_RS45415

31. 4-methyl-hexanoyl-ACPmalonyl-[acyl-carrier-protein] C-acyltransferase (decarboxylating) (3OAS4M6), EC 2.3.1.41
   4-methyl-hexanoyl-ACP + H+ + Malonyl-[acyl-carrier protein] → 6-methyl-3-oxo-octanoyl-ACP + acyl carrier protein + CO2  (cytosol)
   Genes: B571_RS32425 and B571_RS32445

32. 6-methyl-3-oxo-octanoyl-ACPNADP+ oxidoreductase (3OAR6M8), EC 1.1.1.100
   6-methyl-3-oxo-octanoyl-ACP + H+ + NADPH ⇌ 6-methyl-3-hydroxy-octanoyl-ACP + NADP+  (cytosol)
   Genes: B571_RS32435

33. 6-methyl-3-hydroxy-octanoyl-ACP hydro-lyase (3HAD6M8), EC 4.2.1.59
   6-methyl-3-hydroxy-octanoyl-ACP → 6-methyl-trans-oct-2-enoyl-ACP + H2O  (cytosol)

34. 6-methyl-trans-oct-2-enoyl-ACPNAD+ oxidoreductase (A-specific) (EAR6M8x), EC 1.3.1.9
   6-methyl-trans-oct-2-enoyl-ACP + H+ + NADH → 6-methyl-octanoyl-ACP + NAD+  (cytosol)
   Genes: B571_RS45415

35. 6-methyl-octanoyl-ACPmalonyl-[acyl-carrier-protein] C-acyltransferase (decarboxylating) (3OAS6M8), EC 2.3.1.41
   6-methyl-octanoyl-ACP + H+ + Malonyl-[acyl-carrier protein] → 8-methyl-3-oxo-decanoyl-ACP + acyl carrier protein + CO2  (cytosol)
   Genes: B571_RS32425 and B571_RS32445

36. 8-methyl-3-oxo-decanoyl-ACPNADP+ oxidoreductase (3OAR8M10), EC 1.1.1.100
   8-methyl-3-oxo-decanoyl-ACP + H+ + NADPH ⇌ 8-methyl-3-hydroxy-decanoyl-ACP + NADP+  (cytosol)
   Genes: B571_RS32435

37. 8-methyl-3-hydroxy-decanoyl-ACP hydro-lyase (3HAD8M10), EC 4.2.1.59
   8-methyl-3-hydroxy-decanoyl-ACP → 8-methyl-trans-dec-2-enoyl-ACP + H2O  (cytosol)

38. 8-methyl-trans-dec-2-enoyl-ACPNAD+ oxidoreductase (A-specific) (EAR8M10x), EC 1.3.1.9
   8-methyl-trans-dec-2-enoyl-ACP + H+ + NADH → 8-methyl-decanoyl-ACP + NAD+  (cytosol)
   Genes: B571_RS45415

39. 8-methyl-decanoyl-ACPmalonyl-[acyl-carrier-protein] C-acyltransferase (decarboxylating) (3OAS8M10), EC 2.3.1.41
   8-methyl-decanoyl-ACP + H+ + Malonyl-[acyl-carrier protein] → 10-methyl-3-oxo-dodecanoyl-ACP + acyl carrier protein + CO2  (cytosol)
   Genes: B571_RS32425 and B571_RS32445

40. 10-methyl-3-oxo-dodecanoyl-ACPNADP+ oxidoreductase (3OAR10M12), EC 1.1.1.100
   10-methyl-3-oxo-dodecanoyl-ACP + H+ + NADPH ⇌ 10-methyl-3-hydroxy-dodecanoyl-ACP + NADP+  (cytosol)
   Genes: B571_RS32435

41. 10-methyl-3-hydroxy-dodecanoyl-ACP hydro-lyase (3HAD10M12), EC 4.2.1.59
   10-methyl-3-hydroxy-dodecanoyl-ACP → 10-methyl-trans-dodec-2-enoyl-ACP + H2O  (cytosol)

42. 10-methyl-trans-dodec-2-enoyl-ACPNAD+ oxidoreductase (A-specific) (EAR10M12x), EC 1.3.1.9
   10-methyl-trans-dodec-2-enoyl-ACP + H+ + NADH → 10-methyl-dodecanoyl-ACP + NAD+  (cytosol)
   Genes: B571_RS45415

43. 10-methyl-dodecanoyl-ACPmalonyl-[acyl-carrier-protein] C-acyltransferase (decarboxylating) (3OAS10M12), EC 2.3.1.41
   10-methyl-dodecanoyl-ACP + H+ + Malonyl-[acyl-carrier protein] → 12-methyl-3-oxo-tetra-decanoyl-ACP + acyl carrier protein + CO2  (cytosol)
   Genes: B571_RS32445 and B571_RS32425

44. 12-methyl-3-oxo-tetra-decanoyl-ACPNADP+ oxidoreductase (3OAR12M14), EC 1.1.1.100
   12-methyl-3-oxo-tetra-decanoyl-ACP + H+ + NADPH ⇌ 12-methyl-3-hydroxy-tetra-decanoyl-ACP + NADP+  (cytosol)
   Genes: B571_RS32435

45. 12-methyl-3-hydroxy-tetra-decanoyl-ACP hydro-lyase (3HAD12M14), EC 4.2.1.59
   12-methyl-3-hydroxy-tetra-decanoyl-ACP → 12-methyl-trans-tetra-dec-2-enoyl-ACP + H2O  (cytosol)

46. 12-methyl-trans-tetra-dec-2-enoyl-ACPNAD+ oxidoreductase (A-specific) (EAR12M14x), EC 1.3.1.9
   12-methyl-trans-tetra-dec-2-enoyl-ACP + H+ + NADH → 12-methyl-tetra-decanoyl-ACP + NAD+  (cytosol)
   Genes: B571_RS45415

47. 12-methyl-tetra-decanoyl-ACPmalonyl-[acyl-carrier-protein] C-acyltransferase (decarboxylating) (3OAS12M14), EC 2.3.1.41
   12-methyl-tetra-decanoyl-ACP + H+ + Malonyl-[acyl-carrier protein] → 14-methyl-3-oxo-hexa-decanoyl-ACP + acyl carrier protein + CO2  (cytosol)
   Genes: B571_RS32445 and B571_RS32425

48. 14-methyl-3-oxo-hexa-decanoyl-ACPNADP+ oxidoreductase (3OAR14M16), EC 1.1.1.100
   14-methyl-3-oxo-hexa-decanoyl-ACP + H+ + NADPH ⇌ 14-methyl-3-hydroxy-hexa-decanoyl-ACP + NADP+  (cytosol)
   Genes: B571_RS32435

49. 14-methyl-3-hydroxy-hexa-decanoyl-ACP hydro-lyase (3HAD14M16), EC 4.2.1.59
   14-methyl-3-hydroxy-hexa-decanoyl-ACP → 14-methyl-trans-hexa-dec-2-enoyl-ACP + H2O  (cytosol)

50. 14-methyl-trans-hexa-dec-2-enoyl-ACPNAD+ oxidoreductase (A-specific) (EAR14M16x), EC 1.3.1.9
   14-methyl-trans-hexa-dec-2-enoyl-ACP + H+ + NADH → 14-methyl-hexa-decanoyl-ACP + NAD+  (cytosol)
   Genes: B571_RS45415

51. 10-methyl-trans-undec-2-enoyl-ACPNAD+ oxidoreductase (A-specific) (EAR10M11x), EC 1.3.1.9
   10-methyl-trans-undec-2-enoyl-ACP + H+ + NADH → 10-methyl-undecanoyl-ACP + NAD+  (cytosol)
   Genes: B571_RS45415

52. 10-methyl-undecanoyl-ACPmalonyl-[acyl-carrier-protein] C-acyltransferase (decarboxylating) (3OAS10M11), EC 2.3.1.41
   10-methyl-undecanoyl-ACP + H+ + Malonyl-[acyl-carrier protein] → 12-methyl-3-oxo-tridecanoyl-ACP + acyl carrier protein + CO2  (cytosol)
   Genes: B571_RS32425 and B571_RS32445

53. 12-methyl-3-oxo-tridecanoyl-ACPNADP+ oxidoreductase (3OAR12M13), EC 1.1.1.100
   12-methyl-3-oxo-tridecanoyl-ACP + H+ + NADPH ⇌ 12-methyl-3-hydroxy-tridecanoyl-ACP + NADP+  (cytosol)
   Genes: B571_RS32435

54. 12-methyl-trans-tridec-2-enoyl-ACPNAD+ oxidoreductase (A-specific) (EAR12M13x), EC 1.3.1.9
   12-methyl-trans-tridec-2-enoyl-ACP + H+ + NADH → 12-methyl-tridecanoyl-ACP + NAD+  (cytosol)
   Genes: B571_RS45415

55. 12-methyl-tridecanoyl-ACPmalonyl-[acyl-carrier-protein] C-acyltransferase (decarboxylating) (3OAS12M13), EC 2.3.1.41
   12-methyl-tridecanoyl-ACP + H+ + Malonyl-[acyl-carrier protein] → 14-methyl-3-oxo-pentadecanoyl-ACP + acyl carrier protein + CO2  (cytosol)
   Genes: B571_RS32445 and B571_RS32425

56. 14-methyl-3-oxo-pentadecanoyl-ACPNADP+ oxidoreductase (3OAR14M15), EC 1.1.1.100
   14-methyl-3-oxo-pentadecanoyl-ACP + H+ + NADPH ⇌ 14-methyl-3-hydroxy-pentadecanoyl-ACP + NADP+  (cytosol)
   Genes: B571_RS32435

57. 14-methyl-trans-pentadec-2-enoyl-ACPNAD+ oxidoreductase (A-specific) (EAR14M15x), EC 1.3.1.9
   14-methyl-trans-pentadec-2-enoyl-ACP + H+ + NADH → 14-methyl-pentadecanoyl-ACP + NAD+  (cytosol)
   Genes: B571_RS45415

58. 4-methyl-trans-pent-2-enoyl-ACPNAD+ oxidoreductase (A-specific) (EAR4M5x), EC 1.3.1.9
   4-methyl-trans-pent-2-enoyl-ACP + H+ + NADH → 4-methyl-pentanoyl-ACP + NAD+  (cytosol)
   Genes: B571_RS45415

59. 4-methyl-pentanoyl-ACPmalonyl-[acyl-carrier-protein] C-acyltransferase (decarboxylating) (3OAS4M5), EC 2.3.1.41
   4-methyl-pentanoyl-ACP + H+ + Malonyl-[acyl-carrier protein] → 6-methyl-3-oxo-heptanoyl-ACP + acyl carrier protein + CO2  (cytosol)
   Genes: B571_RS32445 and B571_RS32425

60. 6-methyl-3-oxo-heptanoyl-ACPNADP+ oxidoreductase (3OAR6M7), EC 1.1.1.100
   6-methyl-3-oxo-heptanoyl-ACP + H+ + NADPH ⇌ 6-methyl-3-hydroxy-heptanoyl-ACP + NADP+  (cytosol)
   Genes: B571_RS32435

61. 6-methyl-trans-hept-2-enoyl-ACPNAD+ oxidoreductase (A-specific) (EAR6M7x), EC 1.3.1.9
   6-methyl-trans-hept-2-enoyl-ACP + H+ + NADH → 6-methyl-heptanoyl-ACP + NAD+  (cytosol)
   Genes: B571_RS45415

62. 6-methyl-heptanoyl-ACPmalonyl-[acyl-carrier-protein] C-acyltransferase (decarboxylating) (3OAS6M7), EC 2.3.1.41
   6-methyl-heptanoyl-ACP + H+ + Malonyl-[acyl-carrier protein] → 8-methyl-3-oxo-nonanoyl-ACP + acyl carrier protein + CO2  (cytosol)
   Genes: B571_RS32445 and B571_RS32425

63. 8-methyl-3-oxo-nonanoyl-ACPNADP+ oxidoreductase (3OAR8M9), EC 1.1.1.100
   8-methyl-3-oxo-nonanoyl-ACP + H+ + NADPH ⇌ 8-methyl-3-hydroxy-nonanoyl-ACP + NADP+  (cytosol)
   Genes: B571_RS32435

64. 8-methyl-trans-non-2-enoyl-ACPNAD+ oxidoreductase (A-specific) (EAR8M9x), EC 1.3.1.9
   8-methyl-trans-non-2-enoyl-ACP + H+ + NADH → 8-methyl-nonanoyl-ACP + NAD+  (cytosol)
   Genes: B571_RS45415

65. 8-methyl-nonanoyl-ACPmalonyl-[acyl-carrier-protein] C-acyltransferase (decarboxylating) (3OAS8M9), EC 2.3.1.41
   8-methyl-nonanoyl-ACP + H+ + Malonyl-[acyl-carrier protein] → 10-methyl-3-oxo-undecanoyl-ACP + acyl carrier protein + CO2  (cytosol)
   Genes: B571_RS32445 and B571_RS32425

66. 10-methyl-3-oxo-undecanoyl-ACPNADP+ oxidoreductase (3OAR10M11), EC 1.1.1.100
   10-methyl-3-oxo-undecanoyl-ACP + H+ + NADPH ⇌ 10-methyl-3-hydroxy-undecanoyl-ACP + NADP+  (cytosol)
   Genes: B571_RS32435

67. 3-hydroxyacyl-CoA dehydratase (3-hydroxyisobutyryl-CoA) (ECOAH12), EC 4.2.1.17
   2-Methylprop-2-enoyl-CoA + H2O → (S)-3-Hydroxyisobutyryl-CoA  (cytosol)
   Genes: B571_RS30915 or B571_RS28390

68. 2-Methylprop-2-enoyl-CoA (2-Methylbut-2-enoyl-CoA) (ECOAH9), EC 4.2.1.17
   2-methylcrotonoyl-CoA(4-) + H2O ⇌ (2S,3S)-3-hydroxy-2-methylbutanoyl-CoA(4-)  (cytosol)
   Genes: B571_RS30915 or B571_RS28390

69. 3-hydroxyacyl-CoA dehydrogenase (2-Methylacetoacetyl-CoA) (HACD9), EC 1.1.1.35
   (2S,3S)-3-hydroxy-2-methylbutanoyl-CoA(4-) + NAD+ ⇌ 2-methylacetoacetyl-CoA(4-) + H+ + NADH  (cytosol)
   Genes: ((B571_RS30915 or B571_RS28390) and unknown gene) or (B571_RS28390 or B571_RS30915)

70. Fatty-Acid- Coenzyme A Ligase (Tetradecanoate) (FACOAL140i), EC 6.2.1.3
   ATP + CoA + tetradecanoate (n-C14:0) → AMP + Diphosphate + Tetradecanoyl-CoA (n-C14:0CoA)  (cytosol)
   Genes: WP_000758418.1 or B571_RS40900

71. C160 Fatty Acid Activation (FACOAL160i), EC 6.2.1.3
   ATP + CoA + Hexadecanoate (n-C16:0) → AMP + Palmitoyl-CoA (n-C16:0CoA) + Diphosphate  (cytosol)
   Genes: B571_RS40900 or WP_000758418.1

72. Fatty-Acid- Coenzyme A Ligase (Hexadecenoate) (FACOAL161)
   ATP + CoA + Hexadecenoate (n-C16:1) ⇌ AMP + Hexadecenoyl-CoA (n-C16:1CoA) + Diphosphate  (cytosol)
   Genes: WP_000758418.1 or B571_RS40900

73. C180 Fatty Acid Activation (FACOAL180i), EC 6.2.1.3
   ATP + CoA + octadecanoate (n-C18:0) → AMP + Diphosphate + Stearoyl-CoA (n-C18:0CoA)  (cytosol)
   Genes: B571_RS40900 or WP_000758418.1

74. C181 Fatty Acid Activation (FACOAL181i), EC 6.2.1.3
   ATP + CoA + octadecenoate (n-C18:1) → AMP + Octadecenoyl-CoA (n-C18:1CoA) + Diphosphate  (cytosol)
   Genes: B571_RS40900 or WP_000758418.1

75. fatty-acid--CoA ligase (ANTEISO15) (FACOALAI15), EC 6.2.1.3
   ATP + CoA + Fatty acid (Anteiso-C15:0) ⇌ fa4coa,Anteiso-C15:0 CoA Anteisopentadecanoyl-CoA + AMP + Diphosphate  (cytosol)
   Genes: B571_RS40900 or WP_000758418.1

76. fatty-acid--CoA ligase (ANTEISO17) (FACOALAI17), EC 6.2.1.3
   ATP + CoA + Fatty acid (Anteiso-C17:0) ⇌ fa12coa,Anteiso-C17:0 CoA Anteisoheptadecanoyl-CoA + AMP + Diphosphate  (cytosol)
   Genes: B571_RS40900 or WP_000758418.1

77. fatty-acid--CoA ligase (ISO14) (FACOALI14), EC 6.2.1.3
   ATP + CoA + Fatty acid (Iso-C14:0) ⇌ AMP + fa1coa,Iso-C14:0 CoA Isotetradecanoyl-CoA + Diphosphate  (cytosol)
   Genes: B571_RS40900 or WP_000758418.1

78. fatty-acid--CoA ligase (ISO15) (FACOALI15), EC 6.2.1.3
   ATP + CoA + Fatty acid (Iso-C15:0) ⇌ AMP + fa3coa,Iso-C15:0 CoA Isopentadecanoyl-CoA + Diphosphate  (cytosol)
   Genes: B571_RS40900 or WP_000758418.1

79. fatty-acid--CoA ligase (ISO16) (FACOALI16), EC 6.2.1.3
   ATP + CoA + Fatty acid (iso-C16:0) ⇌ AMP + fa6coa,Iso-C16:0 CoA Isohexadecanoyl-CoA + Diphosphate  (cytosol)
   Genes: WP_000758418.1 or B571_RS40900

80. fatty-acid--CoA ligase (ISO17) (FACOALI17), EC 6.2.1.3
   ATP + CoA + Fatty acid (Iso-C17:0) ⇌ AMP + fa11coa, Iso-C17:0 CoA Isoheptadecanoyl-CoA + Diphosphate  (cytosol)
   Genes: B571_RS40900 or WP_000758418.1

81. 3-hydroxyacyl-CoA dehydrogenase (acetoacetyl-CoA) (HACD1), EC 1.1.1.35
   Acetoacetyl-CoA + H+ + NADH ⇌ (S)-3-hydroxybutanoyl-CoA(4-) + NAD+  (cytosol)
   Genes: (unknown gene and (B571_RS28390 or B571_RS30915)) or (B571_RS28390 or B571_RS30915)

82. 3-hydroxyacyl-CoA dehydratase (3-hydroxybutanoyl-CoA) (ECOAH1), EC 4.2.1.17
   (S)-3-hydroxybutanoyl-CoA(4-) ⇌ crotonoyl-CoA(4-) + H2O  (cytosol)
   Genes: B571_RS30915 or B571_RS28390

83. 3-hydroxyacyl-CoA dehydrogenase (3-oxohexanoyl-CoA) (HACD2), EC 1.1.1.35
   3-Oxohexanoyl-CoA + H+ + NADH ⇌ (S)-3-Hydroxyhexanoyl-CoA + NAD+  (cytosol)
   Genes: (unknown gene and (B571_RS30915 or B571_RS28390)) or (B571_RS28390 or B571_RS30915)

84. 3-hydroxyacyl-CoA dehydrogenase (3-oxooctanoyl-CoA) (HACD3), EC 1.1.1.35
   3-Oxooctanoyl-CoA + H+ + NADH ⇌ (S)-3-Hydroxyoctanoyl-CoA + NAD+  (cytosol)
   Genes: ((B571_RS30915 or B571_RS28390) and unknown gene) or (B571_RS28390 or B571_RS30915)

85. 3-hydroxyacyl-CoA dehydratase (3-hydroxyoctanoyl-CoA) (ECOAH3), EC 4.2.1.17
   (S)-3-Hydroxyoctanoyl-CoA ⇌ H2O + trans-Oct-2-enoyl-CoA  (cytosol)
   Genes: B571_RS28390 or B571_RS30915

86. 3-hydroxyacyl-CoA dehydrogenase (3-oxodecanoyl-CoA) (HACD4), EC 1.1.1.35
   3-Oxodecanoyl-CoA + H+ + NADH ⇌ (S)-3-Hydroxydecanoyl-CoA + NAD+  (cytosol)
   Genes: ((B571_RS30915 or B571_RS28390) and unknown gene) or (B571_RS28390 or B571_RS30915)

87. 3-hydroxyacyl-CoA dehydratase (3-hydroxydecanoyl-CoA) (ECOAH4), EC 4.2.1.17
   (S)-3-Hydroxydecanoyl-CoA ⇌ trans-Dec-2-enoyl-CoA + H2O  (cytosol)
   Genes: B571_RS28390 or B571_RS30915

88. 3-hydroxyacyl-CoA dehydrogenase (3-oxododecanoyl-CoA) (HACD5), EC 1.1.1.35
   3-Oxododecanoyl-CoA + H+ + NADH ⇌ (S)-3-Hydroxydodecanoyl-CoA + NAD+  (cytosol)
   Genes: (unknown gene and (B571_RS28390 or B571_RS30915)) or (B571_RS30915 or B571_RS28390)

89. 3-hydroxyacyl-CoA dehydratase (3-hydroxydodecanoyl-CoA) (ECOAH5), EC 4.2.1.17
   (S)-3-Hydroxydodecanoyl-CoA ⇌ trans-Dodec-2-enoyl-CoA + H2O  (cytosol)
   Genes: B571_RS28390 or B571_RS30915

90. 3-hydroxyacyl-CoA dehydrogenase (3-oxotetradecanoyl-CoA) (HACD6), EC 1.1.1.35
   3-Oxotetradecanoyl-CoA + H+ + NADH ⇌ (S)-3-Hydroxytetradecanoyl-CoA + NAD+  (cytosol)
   Genes: (unknown gene and (B571_RS28390 or B571_RS30915)) or (B571_RS28390 or B571_RS30915)

91. 3-hydroxyacyl-CoA dehydratase (3-hydroxytetradecanoyl-CoA) (ECOAH6), EC 4.2.1.17
   (S)-3-Hydroxytetradecanoyl-CoA ⇌ H2O + trans-Tetradec-2-enoyl-CoA  (cytosol)
   Genes: B571_RS28390 or B571_RS30915

92. 3-hydroxyacyl-CoA dehydrogenase (3-oxohexadecanoyl-CoA) (HACD7), EC 1.1.1.35
   3-oxopalmitoyl-CoA(4-) + H+ + NADH ⇌ (S)-3-Hydroxyhexadecanoyl-CoA + NAD+  (cytosol)
   Genes: (unknown gene and (B571_RS28390 or B571_RS30915)) or (B571_RS28390 or B571_RS30915)

93. 3-hydroxyacyl-CoA dehydratase (3-hydroxyhexadecanoyl-CoA) (ECOAH7), EC 4.2.1.17
   (S)-3-Hydroxyhexadecanoyl-CoA ⇌ H2O + trans-Hexadec-2-enoyl-CoA  (cytosol)
   Genes: B571_RS30915 or B571_RS28390

94. 3-hydroxyadipyl-CoA dehydrogenase (NADH) (HADPCOADH3), EC 1.1.1.35
   (3S)-3-Hydroxyadipyl-CoA + NAD+ → H+ + NADH + 3-Oxoadipyl-CoA  (cytosol)
   Genes: (unknown gene and (B571_RS30915 or B571_RS28390)) or (B571_RS28390 or B571_RS30915)

95. beta-ketoacyl-ACP synthase (KAS14), EC 2.3.1.41
   Acetyl-ACP + H+ + Malonyl-[acyl-carrier protein] → acyl carrier protein + Acetoacetyl-ACP + CO2  (cytosol)
   Genes: (B571_RS32445 and B571_RS32425) or B571_RS30865

96. 3-oxoacyl-[acyl-carrier-protein] reductase (n-C4:0) (3OAR40), EC 1.1.1.100
   Acetoacetyl-ACP + H+ + NADPH ⇌ (3R)-3-Hydroxyacyl-[acyl-carrier protein] + NADP+  (cytosol)
   Genes: B571_RS32435

97. 3-hydroxyacyl-[acyl-carrier-protein] dehydratase (n-C4:0) (3HAD40), EC 4.2.1.59
   (3R)-3-Hydroxyacyl-[acyl-carrier protein] → But-2-enoyl-[acyl-carrier protein] + H2O  (cytosol)

98. enoyl-[acyl-carrier-protein] reductase (NADH) (n-C4:0) (EAR40x), EC 1.3.1.9
   But-2-enoyl-[acyl-carrier protein] + H+ + NADH → Butyryl-ACP (n-C4:0ACP) + NAD+  (cytosol)
   Genes: B571_RS45415

99. 3-oxoacyl-[acyl-carrier-protein] synthase (n-C6:0) (3OAS60), EC 2.3.1.41
   Butyryl-ACP (n-C4:0ACP) + H+ + Malonyl-[acyl-carrier protein] → 3-Oxohexanoyl-[acyl-carrier protein] + acyl carrier protein + CO2  (cytosol)
   Genes: (B571_RS32445 and B571_RS32425) or B571_RS30865

100. 3-oxoacyl-[acyl-carrier-protein] reductase (n-C6:0) (3OAR60), EC 1.1.1.100
   3-Oxohexanoyl-[acyl-carrier protein] + H+ + NADPH ⇌ (R)-3-Hydroxyhexanoyl-[acyl-carrier protein] + NADP+  (cytosol)
   Genes: B571_RS32435

101. 3-hydroxyacyl-[acyl-carrier-protein] dehydratase (n-C6:0) (3HAD60), EC 4.2.1.59
   (R)-3-Hydroxyhexanoyl-[acyl-carrier protein] → H2O + trans-Hex-2-enoyl-[acyl-carrier protein]  (cytosol)

102. enoyl-[acyl-carrier-protein] reductase (NADH) (n-C6:0) (EAR60x), EC 1.3.1.9
   H+ + NADH + trans-Hex-2-enoyl-[acyl-carrier protein] → Hexanoyl-ACP (n-C6:0ACP) + NAD+  (cytosol)
   Genes: B571_RS45415

103. 3-oxoacyl-[acyl-carrier-protein] synthase (n-C8:0) (3OAS80), EC 2.3.1.41
   H+ + Hexanoyl-ACP (n-C6:0ACP) + Malonyl-[acyl-carrier protein] → 3-Oxooctanoyl-[acyl-carrier protein] + acyl carrier protein + CO2  (cytosol)
   Genes: (B571_RS32445 and B571_RS32425) or B571_RS30865

104. 3-oxoacyl-[acyl-carrier-protein] reductase (n-C8:0) (3OAR80), EC 1.1.1.100
   3-Oxooctanoyl-[acyl-carrier protein] + H+ + NADPH ⇌ (R)-3-Hydroxyoctanoyl-[acyl-carrier protein] + NADP+  (cytosol)
   Genes: B571_RS32435

105. 3-hydroxyacyl-[acyl-carrier-protein] dehydratase (n-C8:0) (3HAD80), EC 4.2.1.59
   (R)-3-Hydroxyoctanoyl-[acyl-carrier protein] → H2O + trans-Oct-2-enoyl-[acyl-carrier protein]  (cytosol)

106. enoyl-[acyl-carrier-protein] reductase (NADH) (n-C8:0) (EAR80x), EC 1.3.1.9
   H+ + NADH + trans-Oct-2-enoyl-[acyl-carrier protein] → NAD+ + Octanoyl-ACP (n-C8:0ACP)  (cytosol)
   Genes: B571_RS45415

107. 3-oxoacyl-[acyl-carrier-protein] synthase (n-C10:0) (3OAS100), EC 2.3.1.41
   H+ + Malonyl-[acyl-carrier protein] + Octanoyl-ACP (n-C8:0ACP) → 3-Oxodecanoyl-[acyl-carrier protein] + acyl carrier protein + CO2  (cytosol)
   Genes: (B571_RS32425 and B571_RS32445) or B571_RS30865

108. 3-oxoacyl-[acyl-carrier-protein] reductase (n-C10:0) (3OAR100), EC 1.1.1.100
   3-Oxodecanoyl-[acyl-carrier protein] + H+ + NADPH ⇌ (R)-3-Hydroxydecanoyl-[acyl-carrier protein] + NADP+  (cytosol)
   Genes: B571_RS32435

109. 3-hydroxyacyl-[acyl-carrier-protein] dehydratase (n-C10:0) (3HAD100), EC 4.2.1.59
   (R)-3-Hydroxydecanoyl-[acyl-carrier protein] → H2O + trans-Dec-2-enoyl-[acyl-carrier protein]  (cytosol)

110. enoyl-[acyl-carrier-protein] reductase (NADH) (n-C10:0) (EAR100x), EC 1.3.1.9
   H+ + NADH + trans-Dec-2-enoyl-[acyl-carrier protein] → Decanoyl-ACP (n-C10:0ACP) + NAD+  (cytosol)
   Genes: B571_RS45415

111. 3-oxoacyl-[acyl-carrier-protein] synthase (n-C12:0) (3OAS120), EC 2.3.1.41
   Decanoyl-ACP (n-C10:0ACP) + H+ + Malonyl-[acyl-carrier protein] → 3-Oxododecanoyl-[acyl-carrier protein] + acyl carrier protein + CO2  (cytosol)
   Genes: (B571_RS32445 and B571_RS32425) or B571_RS30865

112. 3-oxoacyl-[acyl-carrier-protein] reductase (n-C12:0) (3OAR120), EC 1.1.1.100
   3-Oxododecanoyl-[acyl-carrier protein] + H+ + NADPH ⇌ (R)-3-Hydroxydodecanoyl-[acyl-carrier protein] + NADP+  (cytosol)
   Genes: B571_RS32435

113. 3-hydroxyacyl-[acyl-carrier-protein] dehydratase (n-C12:0) (3HAD120), EC 4.2.1.59
   (R)-3-Hydroxydodecanoyl-[acyl-carrier protein] → H2O + trans-Dodec-2-enoyl-[acyl-carrier protein]  (cytosol)

114. enoyl-[acyl-carrier-protein] reductase (NADH) (n-C12:0) (EAR120x), EC 1.3.1.9
   H+ + NADH + trans-Dodec-2-enoyl-[acyl-carrier protein] → Dodecanoyl-ACP (n-C12:0ACP) + NAD+  (cytosol)
   Genes: B571_RS45415

115. 3-oxoacyl-[acyl-carrier-protein] synthase (n-C14:0) (3OAS140), EC 2.3.1.41
   Dodecanoyl-ACP (n-C12:0ACP) + H+ + Malonyl-[acyl-carrier protein] → 3-Oxotetradecanoyl-[acyl-carrier protein] + acyl carrier protein + CO2  (cytosol)
   Genes: (B571_RS32425 and B571_RS32445) or B571_RS30865

116. 3-oxoacyl-[acyl-carrier-protein] reductase (n-C14:0) (3OAR140), EC 1.1.1.100
   3-Oxotetradecanoyl-[acyl-carrier protein] + H+ + NADPH ⇌ (R)-3-Hydroxytetradecanoyl-[acyl-carrier protein] + NADP+  (cytosol)
   Genes: B571_RS32435

117. 3-hydroxyacyl-[acyl-carrier-protein] dehydratase (n-C14:0) (3HAD140), EC 4.2.1.59
   (R)-3-Hydroxytetradecanoyl-[acyl-carrier protein] → H2O + trans-Tetradec-2-enoyl-[acyl-carrier protein]  (cytosol)

118. enoyl-[acyl-carrier-protein] reductase (NADH) (n-C14:0) (EAR140x), EC 1.3.1.9
   H+ + NADH + trans-Tetradec-2-enoyl-[acyl-carrier protein] → Myristoyl-ACP (n-C14:0ACP) + NAD+  (cytosol)
   Genes: B571_RS45415

119. 3-oxoacyl-[acyl-carrier-protein] synthase (n-C16:0) (3OAS160), EC 2.3.1.41
   H+ + Malonyl-[acyl-carrier protein] + Myristoyl-ACP (n-C14:0ACP) → 3-Oxohexadecanoyl-[acyl-carrier protein] + acyl carrier protein + CO2  (cytosol)
   Genes: (B571_RS32445 and B571_RS32425) or B571_RS30865

120. 3-oxoacyl-[acyl-carrier-protein] reductase (n-C16:0) (3OAR160), EC 1.1.1.100
   3-Oxohexadecanoyl-[acyl-carrier protein] + H+ + NADPH ⇌ R-3-hydroxypalmitoyl-[acyl-carrier protein] + NADP+  (cytosol)
   Genes: B571_RS32435

121. 3-hydroxyacyl-[acyl-carrier-protein] dehydratase (n-C16:0) (3HAD160), EC 4.2.1.59
   R-3-hydroxypalmitoyl-[acyl-carrier protein] → H2O + trans-Hexadec-2-enoyl-[acyl-carrier protein]  (cytosol)

122. enoyl-[acyl-carrier-protein] reductase (NADH) (n-C16:0) (EAR160x), EC 1.3.1.9
   H+ + NADH + trans-Hexadec-2-enoyl-[acyl-carrier protein] → NAD+ + Palmitoyl-ACP (n-C16:0ACP)  (cytosol)
   Genes: B571_RS45415

123. 3-oxoacyl-[acyl-carrier-protein] synthase (n-C18:0) (3OAS180), EC 2.3.1.41
   H+ + Malonyl-[acyl-carrier protein] + Palmitoyl-ACP (n-C16:0ACP) → 3-Oxooctadecanoyl-[acyl-carrier protein] + acyl carrier protein + CO2  (cytosol)
   Genes: B571_RS32445 and B571_RS32425

124. 3-oxoacyl-[acyl-carrier-protein] reductase (n-C18:0) (3OAR180), EC 1.1.1.100
   3-Oxooctadecanoyl-[acyl-carrier protein] + H+ + NADPH ⇌ (R)-3-Hydroxyoctadecanoyl-[acyl-carrier protein] + NADP+  (cytosol)
   Genes: B571_RS32435

125. 3-hydroxyacyl-[acyl-carrier-protein] dehydratase (n-C18:0) (3HAD180), EC 4.2.1.59
   (R)-3-Hydroxyoctadecanoyl-[acyl-carrier protein] → H2O + trans-octadec-2-enoyl-[acyl-carrier protein]  (cytosol)

126. enoyl-[acyl-carrier-protein] reductase (NADH) (n-C18:0) (EAR180x), EC 1.3.1.9
   H+ + NADH + trans-octadec-2-enoyl-[acyl-carrier protein] → NAD+ + Octadecanoyl-ACP (n-C18:0ACP)  (cytosol)
   Genes: B571_RS45415

127. Palmitoyl Coenzyme A Hydrolase (RE0578C)
   docosanoylcoa + H2O ⇌ CoA + Behenic acid + H+  (cytosol)
   Genes: WP_000425488.1 or B571_RS0227220

128. Palmitoyl Coenzyme A Hydrolase (RE0579C), EC 3.1.2.2
   H2O + tetracosanoyl-CoA (n-C24:0CoA) ⇌ CoA + H+ + lignocerate  (cytosol)
   Genes: WP_000425488.1 or B571_RS0227220

129. RE3237 (RE3237C)
   H2O + nervonyl coenzyme A ⇌ CoA + H+ + nervonate  (cytosol)
   Genes: WP_000425488.1 or B571_RS0227220

130. RE3238 (RE3238C)
   11-cis-eicosenoyl-CoA + H2O ⇌ Eicosenoic acid + CoA + H+  (cytosol)
   Genes: B571_RS0227220 or WP_000425488.1

131. RE3239 (RE3239C)
   cis-13-docosenoyl-CoA + H2O ⇌ CoA + docosenoic acid (C22:1) + H+  (cytosol)
   Genes: WP_000425488.1 or B571_RS0227220